AGORA2 Helicobacter pylori Hp A 11: Valine, leucine, and isoleucine metabolism
Organism: Helicobacter pylori Hp A 11
13 reactions and 7 genes.
Reactions are grouped by the subsystem they have in other AGORA2 strains.

- (S)-2-Aceto-2-hydroxybutanoate <=> (R)-3-Hydroxy-3-methyl-2-oxopentanoate in the cytoplasm. (S)-2-Aceto-2-hydroxybutanoate isomerase (EC 1.1.1.86, 5.4.99.3), encoded by HPHPA11_RS06140 or WP_003014936.1 or WP_003014936.1 or HPHPA11_RS06140.
- (R)-2,3-Dihydroxy-3-methylpentanoate + Nicotinamide adenine dinucleotide phosphate <=> (R)-3-Hydroxy-3-methyl-2-oxopentanoate + proton + Nicotinamide adenine dinucleotide phosphate - reduced in the cytoplasm. (R)-2,3-Dihydroxy-3-methylpentanoate:NADP+ oxidoreductase (EC 1.1.1.86), encoded by HPHPA11_RS06140 or WP_003014936.1 or WP_003014936.1 or HPHPA11_RS06140.
- 2-Oxoglutarate + L-isoleucine <=> 3-methyl-2-oxopentanoate + L-glutamate in the cytoplasm. Isoleucine Transaminase (EC 2.6.1.42), encoded by 992035.3.93_18.peg.
- 3-methyl-2-oxopentanoate + Coenzyme A + Nicotinamide adenine dinucleotide => 2-methylbutanoyl-CoA(4-) + Carbon dioxide + Nicotinamide adenine dinucleotide - reduced in the cytoplasm. 2-oxoisovalerate dehydrogenase (acylating; 3-methyl-2-oxopentanoate) (EC 1.2.1.25), no gene assigned.
- 2-Oxoglutarate + L-leucine <=> 4-methyl-2-oxopentanoate + L-glutamate in the cytoplasm. Leucine Transaminase (EC 2.6.1.42, 2.6.1.6, 2.6.1.67), encoded by 992035.3.93_18.peg.
- 4-methyl-2-oxopentanoate + Coenzyme A + Nicotinamide adenine dinucleotide <=> Carbon dioxide + Isovaleryl-CoA + Nicotinamide adenine dinucleotide - reduced in the cytoplasm. 2-oxoisovalerate dehydrogenase (acylating; 4-methyl-2-oxopentaoate) (EC 1.2.1.25), no gene assigned.
- 2-Oxoglutarate + L-valine <=> 3-methyl-2-oxobutanoate + L-glutamate in the cytoplasm. Valine Transaminase (EC 2.6.1.42, 2.6.1.6), encoded by 992035.3.93_18.peg.
- (R)-2,3-Dihydroxy-3-methylbutanoate + Nicotinamide adenine dinucleotide phosphate <=> (S)-2-Acetolactate + proton + Nicotinamide adenine dinucleotide phosphate - reduced in the cytoplasm. ketol-acid reductoisomerase (2,3-dihydroxy-3-methylbutanoate) (EC 1.1.1.86), encoded by 992035.3.759.peg.
- (S)-2-Acetolactate <=> 2-Oxo-3-hydroxyisovalerate in the cytoplasm. (S)-2-Acetolactate isomerase (EC 5.4.99.3, 1.1.1.86), encoded by 992035.3.759.peg.
- (R)-2,3-Dihydroxy-3-methylbutanoate + Nicotinamide adenine dinucleotide phosphate <=> 2-Oxo-3-hydroxyisovalerate + proton + Nicotinamide adenine dinucleotide phosphate - reduced in the cytoplasm. ketol-acid reductoisomerase (2,3-dihydroxy-3-methylbutanoate) (EC 1.1.1.86), encoded by 992035.3.759.peg.
- (S)-2-Aceto-2-hydroxybutanoate + proton + Nicotinamide adenine dinucleotide phosphate - reduced <=> (R)-2,3-Dihydroxy-3-methylpentanoate + Nicotinamide adenine dinucleotide phosphate in the cytoplasm. ketol-acid reductoisomerase (2-Acetolactate) (EC 1.1.1.86), encoded by 992035.3.759.peg.
- 2-methylacetoacetyl-CoA(4-) + Coenzyme A => Acetyl-CoA + Propanoyl-CoA in the cytoplasm. 2-Methylacetyl-CoA thiolase (EC 2.3.1.16), encoded by HPHPA11_RS07515.
- Acetoacetate + Succinyl-CoA <=> Acetoacetyl-CoA + Succinate in the cytoplasm. 3-oxoacid CoA-transferase (Succinyl-CoA: acetoacetate) (EC 2.8.3.5), encoded by HPHPA11_RS07505 or HPHPA11_RS07510.

Genes: HPHPA11_RS06140, WP_003014936.1, 992035.3.759.peg, 992035.3.93_18.peg, HPHPA11_RS07515, HPHPA11_RS07505, HPHPA11_RS07510